Nitrogen cycle - Geobacillus sp. WCH70
KEGG pathway gwc01310
Organism: Geobacillus sp. WCH70 (Prokaryotes > Bacteria > Bacilli > Geobacillus)
Projected from a reference pathway through KEGG orthologs, so not all of it need apply to this organism.
Class: Pathway map

Assimilatory nitrate reduction, nitrate => ammonia (module M00531, partly present)
1. Nitrate => Nitrite. Nitrite + Acceptor + H2O <=> Nitrate + Reduced acceptor (R00798, EC 1.7.99.-). Catalysed by nitrate reductase / nitrite oxidoreductase, alpha subunit: GWCH70_1531; nitrate reductase gamma subunit: GWCH70_1528.
2. Nitrite => Ammonia. Ammonia + 2 H2O + 6 Oxidized ferredoxin <=> Nitrite + 6 Reduced ferredoxin + 6 H+ (R00790, EC 1.7.7.1). Catalysed by ferredoxin-nitrite reductase: GWCH70_0410.

Further reactions
* Nitrate => Nitrite. Nitrate + Hydroquinone <=> Nitrite + Quinone + H2O (R09497, EC 1.7.5.1). Catalysed by nitrate reductase / nitrite oxidoreductase, alpha subunit: GWCH70_1531; nitrate reductase gamma subunit: GWCH70_1528.
